Cardiolipin Biosynthesis CL(10:0/11:0/i-14:0/15:0) (SMP0176286)

Organism: Homo sapiens
Category: Metabolic

Description
Cardiolipin (CL) is an important component of the inner mitochondrial membrane where it constitutes about 20% of the total lipid composition. It is essential for the optimal function of numerous enzymes that are involved in mitochondrial energy metabolism (Wikipedia). Cardiolipin biosynthesis occurs mainly in the mitochondria, but there also exists an alternative synthesis route for CDP-diacylglycerol that takes place in the endoplasmic reticulum. This second route may supplement this pathway. All membrane-localized enzymes are coloured dark green in the image. First, dihydroxyacetone phosphate (or glycerone phosphate) from glycolysis is used by the cytosolic enzyme glycerol-3-phosphate dehydrogenase [NAD(+)] to synthesize sn-glycerol 3-phosphate. Second, the mitochondrial outer membrane enzyme glycerol-3-phosphate acyltransferase esterifies an acyl-group to the sn-1 position of sn-glycerol 3-phosphate to form 1-acyl-sn-glycerol 3-phosphate (lysophosphatidic acid or LPA). Third, the enzyme 1-acyl-sn-glycerol-3-phosphate acyltransferase converts LPA into phosphatidic acid (PA or 1,2-diacyl-sn-glycerol 3-phosphate) by esterifying an acyl-group to the sn-2 position of the glycerol backbone. PA is then transferred to the inner mitochondrial membrane to continue cardiolipin synthesis. Fourth, magnesium-dependent phosphatidate cytidylyltransferase catalyzes the conversion of PA into CDP-diacylglycerol. Fifth, CDP-diacylglycerol--glycerol-3-phosphate 3-phosphatidyltransferase synthesizes phosphatidylglycerophosphate (PGP). Sixth, phosphatidylglycerophosphatase and protein-tyrosine phosphatase dephosphorylates PGP to form phosphatidylglycerol (PG). Last, cardiolipin synthase catalyzes the synthesis of cardiolipin by transferring a phosphatidyl group from a second CDP-diacylglycerol to PG. It requires a divalent metal cation cofactor.

Reactions among these elements
1. Dihydroxyacetone phosphate + NADH => Glycerol 3-phosphate + NAD; enzyme: Glycerol-3-phosphate dehydrogenase [NAD(+)], cytoplasmic (GPD1)
2. Decanoyl-CoA + Glycerol 3-phosphate => Coenzyme A + LysoPA(10:0/0:0); enzyme: Glycerol-3-phosphate acyltransferase (GPAM), glycerol-3-phosphate acyltransferase

Proteins
Glycerol-3-phosphate dehydrogenase [NAD(+)], cytoplasmic (GPD1, P21695); 1-Acyl-sn-glycerol-3-phosphate acyltransferase epsilon (AGPAT5, Q9NUQ2); Phosphatidate cytidylyltransferase 2 (CDS2, O95674); CDP-diacylglycerol--glycerol-3-phosphate 3-phosphatidyltransferase, mitochondrial (PGS1, Q32NB8); Phosphatidylglycerophosphatase and protein-tyrosine phosphatase 1 (PTPMT1, Q8WUK0); Cardiolipin synthase (CRLS1, Q9UJA2); Glycerol-3-phosphate acyltransferase

Genes in the diagram
GPAM

Metabolites
Coenzyme A; Cytidine monophosphate; Cytidine triphosphate; Decanoyl-CoA; Dihydroxyacetone phosphate; Glycerol 3-phosphate; Hydrogen Ion; LysoPA(10:0/0:0); NAD; NADH; PG(16:0/16:0); Phosphate; Pyrophosphate; Undecanoyl-CoA; Water

References
PMID 16678169, PMID 21173190, PMID 22409430, PMID 18238778, PMID 16460752, PMID 24549054, PMID 7772607, PMID 14702039, PMID 17974005